Biosynthesis of secondary metabolites - Herbiconiux salviae (part 1 of 2)
KEGG pathway hea01110
Organism: Herbiconiux salviae (Prokaryotes > Bacteria > Actinomycetota > Herbiconiux)
Genes are placed on KEGG's reference pathway by orthology. The organism may not use every step.
Class: Pathway map

Valine/isoleucine biosynthesis, pyruvate => valine / 2-oxobutanoate => isoleucine (module M00019, complete in this genome)
Step 1: Pyruvate <=> (S)-2-Acetolactate. (S)-2-Acetolactate + CO2 <=> 2 Pyruvate (R00226, EC 2.2.1.6). Catalysed by acetolactate synthase I/II/III large subunit: HL652_12150; acetolactate synthase I/III small subunit: ilvN (HL652_12145).
Step 2: (S)-2-Acetolactate <=> 3-Hydroxy-3-methyl-2-oxobutanoic acid (R05071, EC 1.1.1.86). Catalysed by ketol-acid reductoisomerase: ilvC (HL652_12140).
Step 3: 3-Hydroxy-3-methyl-2-oxobutanoic acid <=> (R)-2,3-Dihydroxy-3-methylbutanoate. (R)-2,3-Dihydroxy-3-methylbutanoate + NADP+ <=> 3-Hydroxy-3-methyl-2-oxobutanoic acid + NADPH + H+ (R04440, EC 1.1.1.86). Catalysed by ketol-acid reductoisomerase: ilvC.
* Alternative to steps 2-3: (S)-2-Acetolactate => (R)-2,3-Dihydroxy-3-methylbutanoate. (R)-2,3-Dihydroxy-3-methylbutanoate + NADP+ <=> (S)-2-Acetolactate + NADPH + H+ (R04439, EC 1.1.1.86). Catalysed by ketol-acid reductoisomerase: ilvC.
Step 4: (R)-2,3-Dihydroxy-3-methylbutanoate <=> 3-Methyl-2-oxobutanoic acid. (R)-2,3-Dihydroxy-3-methylbutanoate <=> 3-Methyl-2-oxobutanoic acid + H2O (R04441, EC 4.2.1.9). Catalysed by dihydroxy-acid dehydratase: ilvD (HL652_12155).
Step 5: 3-Methyl-2-oxobutanoic acid <=> L-Valine. L-Valine + 2-Oxoglutarate <=> 3-Methyl-2-oxobutanoic acid + L-Glutamate (R01214, EC 2.6.1.42). Catalysed by branched-chain amino acid aminotransferase: HL652_12090.
Step 6: New starting compound: 2-Oxobutanoate <=> (S)-2-Aceto-2-hydroxybutanoate. Pyruvate + 2-Oxobutanoate <=> (S)-2-Aceto-2-hydroxybutanoate + CO2 (R08648, EC 2.2.1.6). Catalysed by acetolactate synthase I/II/III large subunit: HL652_12150; acetolactate synthase I/III small subunit: ilvN.
Step 7: (S)-2-Aceto-2-hydroxybutanoate <=> (R)-3-Hydroxy-3-methyl-2-oxopentanoate (R05069, EC 1.1.1.86). Catalysed by ketol-acid reductoisomerase: ilvC.
Step 8: (R)-3-Hydroxy-3-methyl-2-oxopentanoate <=> (R)-2,3-Dihydroxy-3-methylpentanoate. (R)-2,3-Dihydroxy-3-methylpentanoate + NADP+ <=> (R)-3-Hydroxy-3-methyl-2-oxopentanoate + NADPH + H+ (R05068, EC 1.1.1.86). Catalysed by ketol-acid reductoisomerase: ilvC.
Step 9: (R)-2,3-Dihydroxy-3-methylpentanoate <=> (S)-3-Methyl-2-oxopentanoic acid. (R)-2,3-Dihydroxy-3-methylpentanoate <=> (S)-3-Methyl-2-oxopentanoic acid + H2O (R05070, EC 4.2.1.9). Catalysed by dihydroxy-acid dehydratase: ilvD.
Step 10: (S)-3-Methyl-2-oxopentanoic acid <=> L-Isoleucine. L-Isoleucine + 2-Oxoglutarate <=> (S)-3-Methyl-2-oxopentanoic acid + L-Glutamate (R02199, EC 2.6.1.42). Catalysed by branched-chain amino acid aminotransferase: HL652_12090.

Histidine biosynthesis, PRPP => histidine (module M00026, complete in this genome)
Step 1: 5-Phospho-alpha-D-ribose 1-diphosphate <=> 1-(5-Phospho-D-ribosyl)-ATP. 1-(5-Phospho-D-ribosyl)-ATP + Diphosphate <=> ATP + 5-Phospho-alpha-D-ribose 1-diphosphate (R01071, EC 2.4.2.17). Catalysed by ATP phosphoribosyltransferase: HL652_08080.
Step 2: 1-(5-Phospho-D-ribosyl)-ATP <=> Phosphoribosyl-AMP. 1-(5-Phospho-D-ribosyl)-ATP + H2O <=> Phosphoribosyl-AMP + Diphosphate (R04035, EC 3.6.1.31). Catalysed by phosphoribosyl-ATP pyrophosphohydrolase: HL652_08085.
Step 3: Phosphoribosyl-AMP <=> 5-(5-Phospho-D-ribosylaminoformimino)-1-(5-phosphoribosyl)-imidazole-4-carboxamide. Phosphoribosyl-AMP + H2O <=> 5-(5-Phospho-D-ribosylaminoformimino)-1-(5-phosphoribosyl)-imidazole-4-carboxamide (R04037, EC 3.5.4.19). Catalysed by phosphoribosyl-AMP cyclohydrolase: hisI (HL652_08070).
Step 4: 5-(5-Phospho-D-ribosylaminoformimino)-1-(5-phosphoribosyl)-imidazole-4-carboxamide <=> N-(5'-Phospho-D-1'-ribulosylformimino)-5-amino-1-(5''-phospho-D-ribosyl)-4-imidazolecarboxamide (R04640, EC 5.3.1.16). Catalysed by phosphoribosyl isomerase A: priA (HL652_04975).
Step 5: N-(5'-Phospho-D-1'-ribulosylformimino)-5-amino-1-(5''-phospho-D-ribosyl)-4-imidazolecarboxamide <=> D-erythro-1-(Imidazol-4-yl)glycerol 3-phosphate. N-(5'-Phospho-D-1'-ribulosylformimino)-5-amino-1-(5''-phospho-D-ribosyl)-4-imidazolecarboxamide + L-Glutamine <=> D-erythro-1-(Imidazol-4-yl)glycerol 3-phosphate + 1-(5'-Phosphoribosyl)-5-amino-4-imidazolecarboxamide + L-Glutamate (R04558, EC 4.3.2.10). Catalysed by imidazole glycerol-phosphate synthase subunit HisF: hisF (HL652_08075); imidazole glycerol-phosphate synthase subunit HisH: hisH (HL652_04970).
Step 6: D-erythro-1-(Imidazol-4-yl)glycerol 3-phosphate <=> 3-(Imidazol-4-yl)-2-oxopropyl phosphate. D-erythro-1-(Imidazol-4-yl)glycerol 3-phosphate <=> 3-(Imidazol-4-yl)-2-oxopropyl phosphate + H2O (R03457, EC 4.2.1.19). Catalysed by imidazoleglycerol-phosphate dehydratase: hisB (HL652_04965).
Step 7: 3-(Imidazol-4-yl)-2-oxopropyl phosphate <=> L-Histidinol phosphate. L-Histidinol phosphate + 2-Oxoglutarate <=> 3-(Imidazol-4-yl)-2-oxopropyl phosphate + L-Glutamate (R03243, EC 2.6.1.9). Catalysed by histidinol-phosphate aminotransferase: HL652_04960, HL652_18680.
Step 8: L-Histidinol phosphate <=> L-Histidinol. L-Histidinol phosphate + H2O <=> L-Histidinol + Orthophosphate (R03013, EC 3.1.3.15). Catalysed by histidinol-phosphatase: HL652_09410.
Step 9: L-Histidinol <=> L-Histidinal. L-Histidinol + NAD+ <=> L-Histidinal + NADH + H+ (R03012, EC 1.1.1.23). Catalysed by histidinol dehydrogenase: hisD (HL652_07000).
Step 10: L-Histidinal <=> L-Histidine. L-Histidinal + H2O + NAD+ <=> L-Histidine + NADH + H+ (R01163, EC 1.1.1.23). Catalysed by histidinol dehydrogenase: hisD.

Riboflavin biosynthesis, plants and bacteria, GTP => riboflavin/FMN/FAD (module M00125, complete in this genome)
Step 1: GTP <=> 2,5-Diamino-6-(5-phospho-D-ribosylamino)pyrimidin-4(3H)-one. GTP + 4 H2O <=> Formate + 2,5-Diamino-6-(5-phospho-D-ribosylamino)pyrimidin-4(3H)-one + 2 Orthophosphate (R00425, EC 3.5.4.25). Catalysed by 3,4-dihydroxy 2-butanone 4-phosphate synthase / GTP cyclohydrolase II: ribA (HL652_13280).
Step 2: 2,5-Diamino-6-(5-phospho-D-ribosylamino)pyrimidin-4(3H)-one <=> 5-Amino-6-(5'-phosphoribosylamino)uracil. 2,5-Diamino-6-(5-phospho-D-ribosylamino)pyrimidin-4(3H)-one + H2O <=> 5-Amino-6-(5'-phosphoribosylamino)uracil + Ammonia (R03459, EC 3.5.4.26). Catalysed by diaminohydroxyphosphoribosylaminopyrimidine deaminase / 5-amino-6-(5-phosphoribosylamino)uracil reductase: ribD (HL652_13270).
Step 3: 5-Amino-6-(5'-phosphoribosylamino)uracil <=> 5-Amino-6-(5'-phospho-D-ribitylamino)uracil. 5-Amino-6-(5'-phospho-D-ribitylamino)uracil + NADP+ <=> 5-Amino-6-(5'-phosphoribosylamino)uracil + NADPH + H+ (R03458, EC 1.1.1.193). Catalysed by diaminohydroxyphosphoribosylaminopyrimidine deaminase / 5-amino-6-(5-phosphoribosylamino)uracil reductase: ribD.
Step 4: 5-Amino-6-(5'-phospho-D-ribitylamino)uracil <=> 5-Amino-6-(1-D-ribitylamino)uracil. 5-Amino-6-(5'-phospho-D-ribitylamino)uracil + H2O <=> 5-Amino-6-(1-D-ribitylamino)uracil + Orthophosphate (R07280, EC 3.1.3.104). Catalysed by 5-amino-6-(5-phospho-D-ribitylamino)uracil phosphatase: HL652_20535.
Step 5: New starting compound: D-Ribulose 5-phosphate <=> L-3,4-Dihydroxybutan-2-one 4-phosphate. D-Ribulose 5-phosphate <=> L-3,4-Dihydroxybutan-2-one 4-phosphate + Formate (R07281, EC 4.1.99.12). Catalysed by 3,4-dihydroxy 2-butanone 4-phosphate synthase / GTP cyclohydrolase II: ribA.
Step 6: 5-Amino-6-(1-D-ribitylamino)uracil + L-3,4-Dihydroxybutan-2-one 4-phosphate <=> 6,7-Dimethyl-8-(D-ribityl)lumazine. 5-Amino-6-(1-D-ribitylamino)uracil + L-3,4-Dihydroxybutan-2-one 4-phosphate <=> 6,7-Dimethyl-8-(D-ribityl)lumazine + 2 H2O + Orthophosphate (R04457, EC 2.5.1.78). Catalysed by 6,7-dimethyl-8-ribityllumazine synthase: HL652_13285.
Step 7: 6,7-Dimethyl-8-(D-ribityl)lumazine <=> Riboflavin. 2 6,7-Dimethyl-8-(D-ribityl)lumazine <=> Riboflavin + 5-Amino-6-(1-D-ribitylamino)uracil (R00066, EC 2.5.1.9). Catalysed by riboflavin synthase: HL652_13275.
Step 8: Riboflavin <=> FMN. ATP + Riboflavin <=> ADP + FMN (R00549, EC 2.7.1.26). Catalysed by riboflavin kinase / FMN adenylyltransferase: HL652_08985.
Step 9: FMN <=> FAD. ATP + FMN <=> Diphosphate + FAD (R00161, EC 2.7.7.2). Catalysed by riboflavin kinase / FMN adenylyltransferase: HL652_08985.

C5 isoprenoid biosynthesis, non-mevalonate pathway (module M00096, complete in this genome)
Step 1: D-Glyceraldehyde 3-phosphate + Pyruvate <=> 1-Deoxy-D-xylulose 5-phosphate. Pyruvate + D-Glyceraldehyde 3-phosphate <=> 1-Deoxy-D-xylulose 5-phosphate + CO2 (R05636, EC 2.2.1.7). Catalysed by 1-deoxy-D-xylulose-5-phosphate synthase: HL652_08400.
Step 2: 1-Deoxy-D-xylulose 5-phosphate <=> 2-C-Methyl-D-erythritol 4-phosphate. 2-C-Methyl-D-erythritol 4-phosphate + NADP+ <=> 1-Deoxy-D-xylulose 5-phosphate + NADPH + H+ (R05688, EC 1.1.1.267). Catalysed by 1-deoxy-D-xylulose-5-phosphate reductoisomerase: HL652_06235.
Step 3: 2-C-Methyl-D-erythritol 4-phosphate <=> 4-(Cytidine 5'-diphospho)-2-C-methyl-D-erythritol. 2-C-Methyl-D-erythritol 4-phosphate + CTP <=> 4-(Cytidine 5'-diphospho)-2-C-methyl-D-erythritol + Diphosphate (R05633, EC 2.7.7.60). Catalysed by 2-C-methyl-D-erythritol 4-phosphate cytidylyltransferase / 2-C-methyl-D-erythritol 2,4-cyclodiphosphate synthase: HL652_01845.
Step 4: 4-(Cytidine 5'-diphospho)-2-C-methyl-D-erythritol <=> 2-Phospho-4-(cytidine 5'-diphospho)-2-C-methyl-D-erythritol. 4-(Cytidine 5'-diphospho)-2-C-methyl-D-erythritol + ATP <=> 2-Phospho-4-(cytidine 5'-diphospho)-2-C-methyl-D-erythritol + ADP (R05634, EC 2.7.1.148). Catalysed by 4-diphosphocytidyl-2-C-methyl-D-erythritol kinase: HL652_03740.
Step 5: 2-Phospho-4-(cytidine 5'-diphospho)-2-C-methyl-D-erythritol <=> 2-C-Methyl-D-erythritol 2,4-cyclodiphosphate. 2-Phospho-4-(cytidine 5'-diphospho)-2-C-methyl-D-erythritol <=> 2-C-Methyl-D-erythritol 2,4-cyclodiphosphate + CMP (R05637, EC 4.6.1.12). Catalysed by 2-C-methyl-D-erythritol 4-phosphate cytidylyltransferase / 2-C-methyl-D-erythritol 2,4-cyclodiphosphate synthase: HL652_01845.
Step 6: 2-C-Methyl-D-erythritol 2,4-cyclodiphosphate <=> 1-Hydroxy-2-methyl-2-butenyl 4-diphosphate. 2-C-Methyl-D-erythritol 2,4-cyclodiphosphate + 2 Reduced ferredoxin <=> 1-Hydroxy-2-methyl-2-butenyl 4-diphosphate + H2O + 2 Oxidized ferredoxin (R08689, EC 1.17.7.1). Catalysed by (E)-4-hydroxy-3-methylbut-2-enyl-diphosphate synthase: ispG (HL652_06245). Alternatively: 1-Hydroxy-2-methyl-2-butenyl 4-diphosphate + H2O + Oxidized flavodoxin <=> 2-C-Methyl-D-erythritol 2,4-cyclodiphosphate + Reduced flavodoxin (R10859, EC 1.17.7.3). Catalysed by (E)-4-hydroxy-3-methylbut-2-enyl-diphosphate synthase: ispG.
Step 7: 1-Hydroxy-2-methyl-2-butenyl 4-diphosphate <=> Isopentenyl diphosphate. 1-Hydroxy-2-methyl-2-butenyl 4-diphosphate + 2 Reduced ferredoxin + 2 H+ <=> Isopentenyl diphosphate + 2 Oxidized ferredoxin + H2O (R05884, EC 1.17.7.4). Catalysed by 4-hydroxy-3-methylbut-2-en-1-yl diphosphate reductase: HL652_10245.
Step 8: Isopentenyl diphosphate <=> Dimethylallyl diphosphate (R01123, EC 5.3.3.2). Catalysed by isopentenyl-diphosphate Delta-isomerase: idi (HL652_18490).

Threonine biosynthesis, aspartate => homoserine => threonine (module M00018, complete in this genome)
Step 1: L-Aspartate <=> 4-Phospho-L-aspartate. ATP + L-Aspartate <=> ADP + 4-Phospho-L-aspartate (R00480, EC 2.7.2.4). Catalysed by aspartate kinase: HL652_13945.
Step 2: 4-Phospho-L-aspartate <=> L-Aspartate 4-semialdehyde. L-Aspartate 4-semialdehyde + Orthophosphate + NADP+ <=> 4-Phospho-L-aspartate + NADPH + H+ (R02291, EC 1.2.1.11). Catalysed by aspartate-semialdehyde dehydrogenase: HL652_13940.
Step 3: L-Aspartate 4-semialdehyde <=> L-Homoserine. L-Homoserine + NAD+ <=> L-Aspartate 4-semialdehyde + NADH + H+ (R01773, EC 1.1.1.3). Catalysed by homoserine dehydrogenase: HL652_09135. Alternatively: L-Homoserine + NADP+ <=> L-Aspartate 4-semialdehyde + NADPH + H+ (R01775, EC 1.1.1.3). Catalysed by homoserine dehydrogenase: HL652_09135.
Step 4: L-Homoserine <=> O-Phospho-L-homoserine. ATP + L-Homoserine <=> ADP + O-Phospho-L-homoserine (R01771, EC 2.7.1.39). Catalysed by homoserine kinase: HL652_09125.
Step 5: O-Phospho-L-homoserine <=> L-Threonine. O-Phospho-L-homoserine + H2O <=> L-Threonine + Orthophosphate (R01466, EC 4.2.3.1). Catalysed by threonine synthase: HL652_09130.

Leucine biosynthesis, 2-oxoisovalerate => 2-oxoisocaproate (module M00432, complete in this genome)
Step 1: 3-Methyl-2-oxobutanoic acid + Acetyl-CoA <=> alpha-Isopropylmalate. alpha-Isopropylmalate + CoA <=> Acetyl-CoA + 3-Methyl-2-oxobutanoic acid + H2O (R01213, EC 2.3.3.13). Catalysed by 2-isopropylmalate synthase: leuA (HL652_08770).
Step 2: alpha-Isopropylmalate <=> (2R,3S)-3-Isopropylmalate. alpha-Isopropylmalate <=> 2-Isopropylmaleate + H2O (R03968, EC 4.2.1.33). Catalysed by 3-isopropylmalate/(R)-2-methylmalate dehydratase large subunit: leuC (HL652_10935); 3-isopropylmalate/(R)-2-methylmalate dehydratase small subunit: leuD (HL652_10930). Then: (2R,3S)-3-Isopropylmalate <=> 2-Isopropylmaleate + H2O (R04001, EC 4.2.1.33). Catalysed by 3-isopropylmalate/(R)-2-methylmalate dehydratase large subunit: leuC; 3-isopropylmalate/(R)-2-methylmalate dehydratase small subunit: leuD.
Step 3: (2R,3S)-3-Isopropylmalate => 4-Methyl-2-oxopentanoate. (2R,3S)-3-Isopropylmalate + NAD+ <=> (2S)-2-Isopropyl-3-oxosuccinate + NADH + H+ (R04426, EC 1.1.1.85). Catalysed by 3-isopropylmalate dehydrogenase: HL652_12095. Then: 4-Methyl-2-oxopentanoate + CO2 <=> (2S)-2-Isopropyl-3-oxosuccinate (R01652). Non-enzymatic.

dTDP-L-Rha biosynthesis, Glc-1P => dTDP-L-Rha (module M00793, complete in this genome)
Step 1: D-Glucose 1-phosphate <=> dTDP-glucose. dTTP + D-Glucose 1-phosphate <=> Diphosphate + dTDP-glucose (R02328, EC 2.7.7.24). Catalysed by glucose-1-phosphate thymidylyltransferase: rfbA (HL652_12890).
Step 2: dTDP-glucose <=> dTDP-4-oxo-6-deoxy-D-glucose. dTDP-glucose <=> dTDP-4-oxo-6-deoxy-D-glucose + H2O (R06513, EC 4.2.1.46). Catalysed by dTDP-glucose 4,6-dehydratase: rfbB (HL652_12955).
Step 3: dTDP-4-oxo-6-deoxy-D-glucose <=> dTDP-4-dehydro-beta-L-rhamnose (R06514, EC 5.1.3.13). Catalysed by dTDP-4-dehydrorhamnose 3,5-epimerase: HL652_12895.
Step 4: dTDP-4-dehydro-beta-L-rhamnose <=> dTDP-L-rhamnose. dTDP-L-rhamnose + NADP+ <=> dTDP-4-dehydro-beta-L-rhamnose + NADPH + H+ (R02777, EC 1.1.1.133). Catalysed by dTDP-4-dehydrorhamnose reductase: rfbD (HL652_12960).

C10-C20 isoprenoid biosynthesis, bacteria (module M00364, complete in this genome)
Step 1: Dimethylallyl diphosphate + Isopentenyl diphosphate <=> Geranyl diphosphate. Dimethylallyl diphosphate + Isopentenyl diphosphate <=> Diphosphate + Geranyl diphosphate (R01658, EC 2.5.1.1). Catalysed by geranylgeranyl diphosphate synthase, type I: HL652_06565; geranylgeranyl diphosphate synthase, type II: HL652_18485.
Step 2: Geranyl diphosphate + Isopentenyl diphosphate <=> trans,trans-Farnesyl diphosphate. Geranyl diphosphate + Isopentenyl diphosphate <=> Diphosphate + trans,trans-Farnesyl diphosphate (R02003, EC 2.5.1.10). Catalysed by geranylgeranyl diphosphate synthase, type I: HL652_06565; geranylgeranyl diphosphate synthase, type II: HL652_18485.
Step 3: trans,trans-Farnesyl diphosphate + Isopentenyl diphosphate <=> Geranylgeranyl diphosphate. trans,trans-Farnesyl diphosphate + Isopentenyl diphosphate <=> Diphosphate + Geranylgeranyl diphosphate (R02061, EC 2.5.1.29). Catalysed by geranylgeranyl diphosphate synthase, type I: HL652_06565; geranylgeranyl diphosphate synthase, type II: HL652_18485.

Cysteine biosynthesis, serine => cysteine (module M00021, complete in this genome)
Step 1: L-Serine <=> O-Acetyl-L-serine. L-Serine + Acetyl-CoA <=> O-Acetyl-L-serine + CoA (R00586, EC 2.3.1.30). Catalysed by serine O-acetyltransferase: cysE (HL652_20775).
Step 2: O-Acetyl-L-serine + Hydrogen sulfide <=> L-Cysteine. O-Acetyl-L-serine + Hydrogen sulfide <=> L-Cysteine + Acetate (R00897, EC 2.5.1.47). Catalysed by cysteine synthase: cysK (HL652_20770).

Heme biosynthesis, plants and bacteria, glutamate => heme (module M00121, partly present)
Step 1: L-Glutamate <=> L-Glutamyl-tRNA(Glu). tRNA(Glu) + L-Glutamate + ATP <=> L-Glutamyl-tRNA(Glu) + Diphosphate + AMP (R05578, EC 6.1.1.17). Catalysed by glutamyl-tRNA synthetase: HL652_11470.
Step 2: L-Glutamyl-tRNA(Glu) <=> (S)-4-Amino-5-oxopentanoate. L-Glutamyl-tRNA(Glu) + NADPH + H+ <=> (S)-4-Amino-5-oxopentanoate + tRNA(Glu) + NADP+ (R04109, EC 1.2.1.70). Catalysed by glutamyl-tRNA reductase: HL652_19075.
Step 3: (S)-4-Amino-5-oxopentanoate <=> 5-Aminolevulinate. 5-Aminolevulinate <=> (S)-4-Amino-5-oxopentanoate (R02272, EC 5.4.3.8). Catalysed by glutamate-1-semialdehyde 2,1-aminomutase: HL652_16415, HL652_19135.
Step 4: 5-Aminolevulinate <=> Porphobilinogen. 2 5-Aminolevulinate <=> Porphobilinogen + 2 H2O (R00036, EC 4.2.1.24). Catalysed by porphobilinogen synthase: hemB (HL652_19130).
Step 5: Porphobilinogen <=> Hydroxymethylbilane. 4 Porphobilinogen + H2O <=> Hydroxymethylbilane + 4 Ammonia (R00084, EC 2.5.1.61). Catalysed by hydroxymethylbilane synthase: hemC (HL652_19115).
Step 6: Hydroxymethylbilane <=> Uroporphyrinogen III. Hydroxymethylbilane <=> Uroporphyrinogen III + H2O (R03165, EC 4.2.1.75). Catalysed by uroporphyrinogen-III synthase: HL652_19120.
Step 7: Uroporphyrinogen III <=> Coproporphyrinogen III. Uroporphyrinogen III <=> Coproporphyrinogen III + 4 CO2 (R03197, EC 4.1.1.37). Catalysed by uroporphyrinogen decarboxylase: hemE (HL652_19080).
Step 8: Coproporphyrinogen III <=> Protoporphyrinogen IX. Reaction R03220 or R06895. No gene is listed for this step.
Step 9: Protoporphyrinogen IX <=> Protoporphyrin. Protoporphyrinogen IX + 3 Oxygen <=> Protoporphyrin + 3 Hydrogen peroxide (R03222, EC 1.3.3.4). Catalysed by protoporphyrinogen/coproporphyrinogen III oxidase: HL652_19085.
Step 10: Protoporphyrin <=> Heme. Protoporphyrin + Fe2+ <=> Heme + 2 H+ (R00310, EC 4.98.1.1). Catalysed by protoporphyrin/coproporphyrin ferrochelatase: HL652_19110.

Lysine biosynthesis, DAP aminotransferase pathway, aspartate => lysine (module M00527, partly present)
Step 1: L-Aspartate <=> 4-Phospho-L-aspartate. Reaction R00480 (HL652_13945), as in step 1 of module M00018.
Step 2: 4-Phospho-L-aspartate <=> L-Aspartate 4-semialdehyde. Reaction R02291 (HL652_13940), as in step 2 of module M00018.
Step 3: L-Aspartate 4-semialdehyde <=> (2S,4S)-4-Hydroxy-2,3,4,5-tetrahydrodipicolinate. L-Aspartate 4-semialdehyde + Pyruvate <=> (2S,4S)-4-Hydroxy-2,3,4,5-tetrahydrodipicolinate + H2O (R10147, EC 4.3.3.7). Catalysed by 4-hydroxy-tetrahydrodipicolinate synthase: HL652_04880.
Step 4: (2S,4S)-4-Hydroxy-2,3,4,5-tetrahydrodipicolinate <=> 2,3,4,5-Tetrahydrodipicolinate. 2,3,4,5-Tetrahydrodipicolinate + NAD+ + H2O <=> (2S,4S)-4-Hydroxy-2,3,4,5-tetrahydrodipicolinate + NADH + H+ (R04198, EC 1.17.1.8). Catalysed by 4-hydroxy-tetrahydrodipicolinate reductase: HL652_08800. Alternatively: 2,3,4,5-Tetrahydrodipicolinate + NADP+ + H2O <=> (2S,4S)-4-Hydroxy-2,3,4,5-tetrahydrodipicolinate + NADPH + H+ (R04199, EC 1.17.1.8). Catalysed by 4-hydroxy-tetrahydrodipicolinate reductase: HL652_08800.
Step 5: 2,3,4,5-Tetrahydrodipicolinate <=> LL-2,6-Diaminoheptanedioate. Reaction R07613. No gene is listed for this step.
Step 6: LL-2,6-Diaminoheptanedioate <=> meso-2,6-Diaminoheptanedioate (R02735, EC 5.1.1.7). Catalysed by diaminopimelate epimerase: HL652_04935.
Step 7: meso-2,6-Diaminoheptanedioate <=> L-Lysine. meso-2,6-Diaminoheptanedioate <=> L-Lysine + CO2 (R00451, EC 4.1.1.20). Catalysed by diaminopimelate decarboxylase: lysA (HL652_09140).

Menaquinone biosynthesis, chorismate (+ polyprenyl-PP) => menaquinol (module M00116, partly present)
Step 1: Chorismate <=> Isochorismate (R01717, EC 5.4.4.2). Catalysed by menaquinone-specific isochorismate synthase: HL652_15000.
Step 2: Isochorismate <=> 2-Succinyl-5-enolpyruvyl-6-hydroxy-3-cyclohexene-1-carboxylate. Isochorismate + 2-Oxoglutarate <=> 2-Succinyl-5-enolpyruvyl-6-hydroxy-3-cyclohexene-1-carboxylate + CO2 (R08165, EC 2.2.1.9). Catalysed by 2-succinyl-5-enolpyruvyl-6-hydroxy-3-cyclohexene-1-carboxylate synthase: HL652_00255.
Step 3: 2-Succinyl-5-enolpyruvyl-6-hydroxy-3-cyclohexene-1-carboxylate <=> (1R,6R)-6-Hydroxy-2-succinylcyclohexa-2,4-diene-1-carboxylate. Reaction R08166. No gene is listed for this step.
Step 4: (1R,6R)-6-Hydroxy-2-succinylcyclohexa-2,4-diene-1-carboxylate <=> 2-Succinylbenzoate. 2-Succinylbenzoate + H2O <=> (1R,6R)-6-Hydroxy-2-succinylcyclohexa-2,4-diene-1-carboxylate (R04031, EC 4.2.1.113). Catalysed by o-succinylbenzoate synthase: HL652_00220, menC (HL652_14155).
Step 5: 2-Succinylbenzoate <=> 2-Succinylbenzoyl-CoA. ATP + 2-Succinylbenzoate + CoA <=> AMP + Diphosphate + 2-Succinylbenzoyl-CoA (R04030, EC 6.2.1.26). Catalysed by o-succinylbenzoate---CoA ligase: HL652_00230.
Step 6: 2-Succinylbenzoyl-CoA <=> 1,4-Dihydroxy-2-naphthoyl-CoA. 2-Succinylbenzoyl-CoA <=> 1,4-Dihydroxy-2-naphthoyl-CoA + H2O (R07263, EC 4.1.3.36). Catalysed by naphthoate synthase: HL652_00225.
Step 7: 1,4-Dihydroxy-2-naphthoyl-CoA <=> 1,4-Dihydroxy-2-naphthoate. Reaction R07262. No gene is listed for this step.
Step 8: 1,4-Dihydroxy-2-naphthoate + all-trans-Polyprenyl diphosphate <=> Demethylmenaquinol. all-trans-Polyprenyl diphosphate + 1,4-Dihydroxy-2-naphthoate <=> Demethylmenaquinol + Diphosphate + CO2 (R10757, EC 2.5.1.74). Catalysed by 1,4-dihydroxy-2-naphthoate polyprenyltransferase: HL652_00235.
Step 9: Demethylmenaquinol <=> Menaquinol. Demethylmenaquinol + S-Adenosyl-L-methionine <=> Menaquinol + S-Adenosyl-L-homocysteine (R09736, EC 2.1.1.163). Catalysed by demethylmenaquinone methyltransferase / 2-methoxy-6-polyprenyl-1,4-benzoquinol methylase: HL652_14995.

Shikimate pathway, phosphoenolpyruvate + erythrose-4P => chorismate (module M00022, partly present)
Step 1: Phosphoenolpyruvate + D-Erythrose 4-phosphate <=> 2-Dehydro-3-deoxy-D-arabino-heptonate 7-phosphate. Phosphoenolpyruvate + D-Erythrose 4-phosphate + H2O <=> 2-Dehydro-3-deoxy-D-arabino-heptonate 7-phosphate + Orthophosphate (R01826, EC 2.5.1.54). Catalysed by 3-deoxy-7-phosphoheptulonate synthase: HL652_06540.
Step 2: 2-Dehydro-3-deoxy-D-arabino-heptonate 7-phosphate <=> 3-Dehydroquinate. 2-Dehydro-3-deoxy-D-arabino-heptonate 7-phosphate <=> 3-Dehydroquinate + Orthophosphate (R03083, EC 4.2.3.4). Catalysed by 3-dehydroquinate synthase: HL652_08190.
Step 3: 3-Dehydroquinate <=> 3-Dehydroshikimate. 3-Dehydroquinate <=> 3-Dehydroshikimate + H2O (R03084, EC 4.2.1.10). Catalysed by 3-dehydroquinate dehydratase II: HL652_02160, HL652_08185.
Step 4: 3-Dehydroshikimate <=> Shikimate. Reaction R02413. No gene is listed for this step.
Step 5: Shikimate <=> Shikimate 3-phosphate. ATP + Shikimate <=> ADP + Shikimate 3-phosphate (R02412, EC 2.7.1.71). Catalysed by shikimate kinase: HL652_08195.
Step 6: Shikimate 3-phosphate <=> 5-O-(1-Carboxyvinyl)-3-phosphoshikimate. Phosphoenolpyruvate + Shikimate 3-phosphate <=> Orthophosphate + 5-O-(1-Carboxyvinyl)-3-phosphoshikimate (R03460, EC 2.5.1.19). Catalysed by 3-phosphoshikimate 1-carboxyvinyltransferase: aroA (HL652_09400), aroA (HL652_11030).
Step 7: 5-O-(1-Carboxyvinyl)-3-phosphoshikimate <=> Chorismate. 5-O-(1-Carboxyvinyl)-3-phosphoshikimate <=> Chorismate + Orthophosphate (R01714, EC 4.2.3.5). Catalysed by chorismate synthase: aroC (HL652_08200).

Tryptophan biosynthesis, chorismate => tryptophan (module M00023, partly present)
Step 1: Chorismate <=> Anthranilate. Chorismate + Ammonia <=> Anthranilate + Pyruvate + H2O (R00985, EC 4.1.3.27). Catalysed by anthranilate synthase component I: HL652_08065. Alternatively: Chorismate + L-Glutamine <=> Anthranilate + Pyruvate + L-Glutamate (R00986, EC 4.1.3.27). Catalysed by anthranilate synthase component I: HL652_08065.
Step 2: Anthranilate <=> N-(5-Phospho-D-ribosyl)anthranilate. N-(5-Phospho-D-ribosyl)anthranilate + Diphosphate <=> Anthranilate + 5-Phospho-alpha-D-ribose 1-diphosphate (R01073, EC 2.4.2.18). Catalysed by anthranilate phosphoribosyltransferase: trpD (HL652_07080).
Step 3: N-(5-Phospho-D-ribosyl)anthranilate <=> 1-(2-Carboxyphenylamino)-1-deoxy-D-ribulose 5-phosphate (R03509, EC 5.3.1.24). Catalysed by phosphoribosyl isomerase A: priA.
Step 4: 1-(2-Carboxyphenylamino)-1-deoxy-D-ribulose 5-phosphate <=> Indoleglycerol phosphate. 1-(2-Carboxyphenylamino)-1-deoxy-D-ribulose 5-phosphate <=> Indoleglycerol phosphate + CO2 + H2O (R03508, EC 4.1.1.48). Catalysed by indole-3-glycerol phosphate synthase: trpC (HL652_08050).
Step 5: Indoleglycerol phosphate <=> L-Tryptophan. L-Serine + Indoleglycerol phosphate <=> L-Tryptophan + D-Glyceraldehyde 3-phosphate + H2O (R02722, EC 4.2.1.20). Catalysed by tryptophan synthase alpha chain: HL652_08040; tryptophan synthase beta chain: trpB (HL652_08045).

Glyoxylate cycle (module M00012, partly present)
Step 1: Acetyl-CoA + Oxaloacetate <=> Citrate. Citrate + CoA <=> Acetyl-CoA + H2O + Oxaloacetate (R00351, EC 2.3.3.1, 2.3.3.5). Catalysed by citrate synthase: HL652_10050; 2-methylcitrate synthase: HL652_20635.
Step 2: Citrate <=> cis-Aconitate. Citrate <=> cis-Aconitate + H2O (R01325, EC 4.2.1.3). Catalysed by aconitate hydratase A / 2-methylisocitrate dehydratase: acnA (HL652_08405).
Step 3: cis-Aconitate <=> Isocitrate. Isocitrate <=> cis-Aconitate + H2O (R01900, EC 4.2.1.3). Catalysed by aconitate hydratase A / 2-methylisocitrate dehydratase: acnA.
Step 4: Isocitrate <=> Glyoxylate. Isocitrate <=> Succinate + Glyoxylate (R00479, EC 4.1.3.1). Catalysed by isocitrate/methylisocitrate lyase: aceA (HL652_03080).
Step 5: Acetyl-CoA + Glyoxylate <=> (S)-Malate. (S)-Malate + CoA <=> Acetyl-CoA + H2O + Glyoxylate (R00472, EC 2.3.3.9). Catalysed by malate synthase: aceB (HL652_03085).
Step 6: (S)-Malate <=> Oxaloacetate. Reaction R00342. No gene is listed for this step.

Trehalose biosynthesis, D-glucose-1P => trehalose (module M00565, partly present)
Step 1: D-Glucose 1-phosphate <=> ADP-glucose. ATP + D-Glucose 1-phosphate <=> Diphosphate + ADP-glucose (R00948, EC 2.7.7.27). Catalysed by glucose-1-phosphate adenylyltransferase: HL652_07770.
Step 2: ADP-glucose <=> Amylose. Reaction R02421. No gene is listed for this step.
Step 3: Amylose <=> Starch (R02110, EC 2.4.1.18). Catalysed by 1,4-alpha-glucan branching enzyme: glgB (HL652_04025).
Step 4: Starch <=> Maltodextrin. Starch + n H2O <=> (n+1) Maltodextrin (R11261, EC 3.2.1.68). Catalysed by isoamylase: glgX (HL652_04135), glgX (HL652_16710).
Step 5: Maltodextrin <=> 1-alpha-D-[(1->4)-alpha-D-Glucosyl](n-1)-alpha-D-glucopyranoside (R01824, EC 5.4.99.15). Catalysed by (1->4)-alpha-D-glucan 1-alpha-D-glucosylmutase: treY (HL652_04130).
Step 6: 1-alpha-D-[(1->4)-alpha-D-Glucosyl](n-1)-alpha-D-glucopyranoside <=> alpha,alpha-Trehalose. 1-alpha-D-[(1->4)-alpha-D-Glucosyl](n-1)-alpha-D-glucopyranoside + H2O <=> alpha,alpha-Trehalose + Maltodextrin (R11256, EC 3.2.1.141). Catalysed by maltooligosyltrehalose trehalohydrolase: treZ (HL652_04125).

Ornithine-ammonia cycle (module M00978, partly present)
Step 1: Ammonia <=> L-Glutamine. ATP + L-Glutamate + Ammonia <=> ADP + Orthophosphate + L-Glutamine (R00253, EC 6.3.1.2). Catalysed by glutamine synthetase: glnA (HL652_08520), HL652_08545.
Step 2: L-Glutamine <=> Carbamoyl phosphate. 2 ATP + L-Glutamine + HCO3- + H2O <=> 2 ADP + Orthophosphate + L-Glutamate + Carbamoyl phosphate (R00575, EC 6.3.5.5). Catalysed by carbamoyl-phosphate synthase large subunit: carB (HL652_08140); carbamoyl-phosphate synthase small subunit: carA (HL652_08145).
Step 3: Carbamoyl phosphate <=> L-Citrulline. Carbamoyl phosphate + L-Ornithine <=> Orthophosphate + L-Citrulline (R01398, EC 2.1.3.3). Catalysed by ornithine carbamoyltransferase: argF (HL652_05060).
Step 4: L-Citrulline <=> N-(L-Arginino)succinate. ATP + L-Citrulline + L-Aspartate <=> AMP + Diphosphate + N-(L-Arginino)succinate (R01954, EC 6.3.4.5). Catalysed by argininosuccinate synthase: argG (HL652_17230).
Step 5: N-(L-Arginino)succinate <=> L-Arginine. N-(L-Arginino)succinate <=> Fumarate + L-Arginine (R01086, EC 4.3.2.1). Catalysed by argininosuccinate lyase: argH (HL652_05065).
Step 6: L-Arginine <=> CO2 + Ammonia. Reaction R13308. No gene is listed for this step.

Pantothenate biosynthesis, valine/L-aspartate => pantothenate (module M00119, partly present)
Step 1: L-Valine <=> 3-Methyl-2-oxobutanoic acid. Reaction R01214 (HL652_12090), as in step 5 of module M00019.
Step 2: 3-Methyl-2-oxobutanoic acid <=> 2-Dehydropantoate. 5,10-Methylenetetrahydrofolate + 3-Methyl-2-oxobutanoic acid + H2O <=> Tetrahydrofolate + 2-Dehydropantoate (R01226, EC 2.1.2.11). Catalysed by 3-methyl-2-oxobutanoate hydroxymethyltransferase: panB (HL652_08555).
Step 3: 2-Dehydropantoate <=> (R)-Pantoate. (R)-Pantoate + NADP+ <=> 2-Dehydropantoate + NADPH + H+ (R02472, EC 1.1.1.169). Catalysed by 2-dehydropantoate 2-reductase: HL652_04810, HL652_11170, HL652_15820, HL652_15825, HL652_19610.
Step 4: New starting compound: L-Aspartate <=> beta-Alanine. Reaction R00489. No gene is listed for this step.
Step 5: (R)-Pantoate + beta-Alanine <=> Pantothenate. ATP + (R)-Pantoate + beta-Alanine <=> AMP + Diphosphate + Pantothenate (R02473, EC 6.3.2.1). Catalysed by pantoate--beta-alanine ligase: HL652_00715.

Phenylalanine biosynthesis, chorismate => phenylpyruvate => phenylalanine (module M00024, partly present)
Step 1: Chorismate <=> Prephenate (R01715, EC 5.4.99.5). Catalysed by chorismate mutase: HL652_16210; chorismate mutase: HL652_11380.
Step 2: Prephenate <=> Phenylpyruvate. Prephenate <=> Phenylpyruvate + H2O + CO2 (R01373, EC 4.2.1.51). Catalysed by prephenate dehydratase: pheA (HL652_20500).
Step 3: Phenylpyruvate <=> L-Phenylalanine. L-Phenylalanine + 2-Oxoglutarate <=> Phenylpyruvate + L-Glutamate (R00694, EC 2.6.1.1, 2.6.1.9). Catalysed by aspartate aminotransferase: HL652_14430; histidinol-phosphate aminotransferase: HL652_04960, HL652_18680.

Further reactions
* OPC8-CoA <=> trans-2-Enoyl-OPC8-CoA. OPC8-CoA + FAD <=> trans-2-Enoyl-OPC8-CoA + FADH2 (R07888, EC 1.3.3.6). Catalysed by acyl-CoA oxidase: HL652_00355.
* 3-Oxo-OPC8-CoA <=> OPC6-CoA. OPC6-CoA + Acetyl-CoA <=> CoA + 3-Oxo-OPC8-CoA (R07891, EC 2.3.1.16). Catalysed by acetyl-CoA acyltransferase: HL652_08380.
* OPC6-CoA <=> trans-2-Enoyl-OPC6-CoA. OPC6-CoA + FAD <=> trans-2-Enoyl-OPC6-CoA + FADH2 (R07892, EC 1.3.3.6). Catalysed by acyl-CoA oxidase: HL652_00355.
* 3-Oxo-OPC6-CoA <=> OPC4-CoA. OPC4-CoA + Acetyl-CoA <=> CoA + 3-Oxo-OPC6-CoA (R07895, EC 2.3.1.16). Catalysed by acetyl-CoA acyltransferase: HL652_08380.
* OPC4-CoA <=> trans-2-Enoyl-OPC4-CoA. OPC4-CoA + FAD <=> trans-2-Enoyl-OPC4-CoA + FADH2 (R07896, EC 1.3.3.6). Catalysed by acyl-CoA oxidase: HL652_00355.
* 3-Oxo-OPC4-CoA <=> (+)-7-Isojasmonic acid CoA. (+)-7-Isojasmonic acid CoA + Acetyl-CoA <=> CoA + 3-Oxo-OPC4-CoA (R07899, EC 2.3.1.16). Catalysed by acetyl-CoA acyltransferase: HL652_08380.
* Geranylgeranyl diphosphate <=> Prephytoene diphosphate. 2 Geranylgeranyl diphosphate <=> Diphosphate + Prephytoene diphosphate (R02065, EC 2.5.1.32). Catalysed by 15-cis-phytoene synthase: HL652_18480.
* Prephytoene diphosphate <=> 15-cis-Phytoene. Prephytoene diphosphate <=> Diphosphate + 15-cis-Phytoene (R04218, EC 2.5.1.32). Catalysed by 15-cis-phytoene synthase: HL652_18480.
* Acetyl-CoA <=> Acetoacetyl-CoA. 2 Acetyl-CoA <=> CoA + Acetoacetyl-CoA (R00238, EC 2.3.1.16, 2.3.1.9). Catalysed by acetyl-CoA C-acetyltransferase: HL652_14535, HL652_21215; acetyl-CoA acyltransferase: HL652_08380.
* 2-Phosphoglycolate <=> Glycolate. 2-Phosphoglycolate + H2O <=> Glycolate + Orthophosphate (R01334, EC 3.1.3.18). Catalysed by phosphoglycolate phosphatase: HL652_00405, HL652_02260, HL652_19000.
* Glycolate + Oxygen <=> Glyoxylate + Hydrogen peroxide (R00475, EC 1.1.3.15). Catalysed by glycolate dehydrogenase FAD-linked subunit: HL652_08885.
* Hydrogen peroxide <=> Oxygen. 2 Hydrogen peroxide <=> Oxygen + 2 H2O (R00009, EC 1.11.1.6). Catalysed by catalase: HL652_15960.
* Glyoxylate + L-Glutamate <=> 2-Oxoglutarate + Glycine. Glycine + 2-Oxoglutarate <=> Glyoxylate + L-Glutamate (R00372, EC 2.6.1.-). Catalysed by 2-aminoadipate transaminase: HL652_18810.
* Glycine <=> L-Serine. 5,10-Methylenetetrahydrofolate + Glycine + H2O <=> Tetrahydrofolate + L-Serine (R00945, EC 2.1.2.1). Catalysed by glycine hydroxymethyltransferase: HL652_01685.
* Glycine <=> Ammonia. Glycine + Tetrahydrofolate + NAD+ <=> 5,10-Methylenetetrahydrofolate + Ammonia + CO2 + NADH + H+ (R01221, EC 1.4.1.27). Catalysed by glycine cleavage system P protein (glycine dehydrogenase): gcvP (HL652_10130); dihydrolipoyl dehydrogenase: lpdA (HL652_08495); glycine cleavage system T protein (aminomethyltransferase): gcvT (HL652_10140); glycine cleavage system H protein: gcvH (HL652_10135).
* 2-Methoxy-6-all-trans-polyprenyl-1,4-benzoquinol <=> 5-Methoxy-2-methyl-3-(all-trans-polyprenyl)benzene-1,4-diol. S-Adenosyl-L-methionine + 2-Methoxy-6-all-trans-polyprenyl-1,4-benzoquinol <=> S-Adenosyl-L-homocysteine + 5-Methoxy-2-methyl-3-(all-trans-polyprenyl)benzene-1,4-diol (R09737, EC 2.1.1.201). Catalysed by demethylmenaquinone methyltransferase / 2-methoxy-6-polyprenyl-1,4-benzoquinol methylase: HL652_14995.
* D-Fructose 6-phosphate <=> D-Mannose 6-phosphate. D-Mannose 6-phosphate <=> D-Fructose 6-phosphate (R00772, EC 5.3.1.8). Catalysed by mannose-6-phosphate isomerase: HL652_05380, manA (HL652_12745), manA (HL652_14595).
* D-Mannose 6-phosphate <=> D-Mannose 1-phosphate (R01818, EC 5.4.2.8). Catalysed by phosphomannomutase: HL652_13095.
* D-Mannose 1-phosphate <=> GDP-mannose. GTP + D-Mannose 1-phosphate <=> Diphosphate + GDP-mannose (R00885, EC 2.7.7.13). Catalysed by mannose-1-phosphate guanylyltransferase: HL652_13205.
* L-Galactose <=> L-Galactono-1,4-lactone. L-Galactose + NAD+ <=> L-Galactono-1,4-lactone + NADH + H+ (R07675, EC 1.1.1.122). Catalysed by D-threo-aldose 1-dehydrogenase: HL652_02140, HL652_03290.
* Anthraniloyl-CoA <=> 2-Methylquinolin-4-ol. Anthraniloyl-CoA + 2 Malonyl-CoA <=> 2-Methylquinolin-4-ol + 3 CO2 + 3 CoA (R12049, EC 2.3.1.-). Catalysed by acyl carrier protein: HL652_08635.
* Indoleglycerol phosphate <=> Indole. Indoleglycerol phosphate <=> Indole + D-Glyceraldehyde 3-phosphate (R02340, EC 4.2.1.20). Catalysed by tryptophan synthase alpha chain: HL652_08040; tryptophan synthase beta chain: trpB.
* L-Methionine <=> S-Adenosyl-L-methionine. Orthophosphate + Diphosphate + S-Adenosyl-L-methionine <=> ATP + L-Methionine + H2O (R00177, EC 2.5.1.6). Catalysed by S-adenosylmethionine synthetase: HL652_08115.
* L-Arogenate <=> L-Phenylalanine. L-Arogenate <=> L-Phenylalanine + H2O + CO2 (R00691, EC 4.2.1.51). Catalysed by prephenate dehydratase: pheA.
* trans,trans-Farnesyl diphosphate <=> di-trans,poly-cis-Undecaprenyl diphosphate. trans,trans-Farnesyl diphosphate + 8 Isopentenyl diphosphate <=> di-trans,poly-cis-Undecaprenyl diphosphate + 8 Diphosphate (R06447, EC 2.5.1.31). Catalysed by undecaprenyl diphosphate synthase: HL652_08755.
* Acyl-carrier protein + Malonyl-CoA <=> Malonyl-[acyl-carrier protein]. Malonyl-CoA + Acyl-carrier protein <=> CoA + Malonyl-[acyl-carrier protein] (R01626, EC 2.3.1.39). Catalysed by [acyl-carrier-protein] S-malonyltransferase: HL652_08625.
* Acetyl-CoA <=> Malonyl-CoA. ATP + Acetyl-CoA + HCO3- <=> ADP + Orthophosphate + Malonyl-CoA (R00742, EC 6.4.1.2). Catalysed by acetyl-CoA/propionyl-CoA/long-chain acyl-CoA carboxylase, biotin carboxylase, biotin carboxyl carrier protein: HL652_13060.
* Acetaldehyde <=> Acetate. Acetaldehyde + NAD+ + H2O <=> Acetate + NADH + H+ (R00710, EC 1.2.1.3). Catalysed by aldehyde dehydrogenase (NAD+): HL652_08895, HL652_08970, HL652_16025.
* Acetate <=> Acetyl-CoA. ATP + Acetate + CoA <=> AMP + Diphosphate + Acetyl-CoA (R00235, EC 6.2.1.1). Catalysed by acetyl-CoA synthetase: acs (HL652_11635), HL652_17060.
* Propanoyl-CoA + Acetyl-CoA <=> 2-Methylacetoacetyl-CoA. Propanoyl-CoA + Acetyl-CoA <=> CoA + 2-Methylacetoacetyl-CoA (R00927, EC 2.3.1.16). Catalysed by acetyl-CoA acyltransferase: HL652_08380.
* cis-beta-D-Glucosyl-2-hydroxycinnamate <=> cis-2-Hydroxycinnamate. cis-beta-D-Glucosyl-2-hydroxycinnamate + H2O <=> cis-2-Hydroxycinnamate + D-Glucose (R04998, EC 3.2.1.21). Catalysed by beta-glucosidase: HL652_02215, HL652_06685; beta-glucosidase: HL652_10365, HL652_11670, HL652_15555, HL652_19410.
* Acetaldehyde <=> Acetate. Acetaldehyde + NADP+ + H2O <=> Acetate + NADPH + H+ (R00711, EC 1.2.1.-). Catalysed by aldehyde dehydrogenase: HL652_00810.
* Malonyl-CoA <=> Dodecanoyl-[acyl-carrier protein]. Malonyl-CoA + Acetyl-CoA <=> Dodecanoyl-[acyl-carrier protein] (R11671). Catalysed by 3-oxoacyl-[acyl-carrier protein] reductase: HL652_00920, HL652_03045, HL652_16380, HL652_17040, HL652_17150, fabG (HL652_21210), HL652_21335; [acyl-carrier-protein] S-malonyltransferase: HL652_08625.
* L-Aspartate <=> Oxaloacetate. L-Aspartate + 2-Oxoglutarate <=> Oxaloacetate + L-Glutamate (R00355, EC 2.6.1.1). Catalysed by aspartate aminotransferase: HL652_14430.
* Phosphoenolpyruvate + Glycerone <=> Pyruvate + Glycerone phosphate (R01012, EC 2.7.1.121). Catalysed by phosphoenolpyruvate---glycerone phosphotransferase subunit DhaK: dhaK (HL652_02810), dhaK (HL652_07095).
* Pyruvate <=> Phosphoenolpyruvate. ATP + Pyruvate <=> ADP + Phosphoenolpyruvate (R00200, EC 2.7.1.40). Catalysed by pyruvate kinase: pyk (HL652_08025).
